One subsystem of SRR9220794.asm1 (Gibbons-Lab/2021_microbiome_course_data), a genome-scale metabolic model of an organism or community that the file does not name: 4 reactions and 2 genes.
The model file names no subsystems; reactions are grouped by the subsystem or pathway that their identifiers have in BiGG, VMH, KEGG or MetaCyc, so a group may be only a fragment of its pathway.

- Acetyl-CoA + 2-Oxoglutarate + H2O + 2 H+ ⇌ CoA + 2 Hydroxybutane 1 2 4 tricarboxylate C7H7O7 in the cytosol. AACT, encoded by k141_311_36.
- 2 Hydroxybutane 1 2 4 tricarboxylate C7H7O7 ⇌ Homoisocitrate C7H7O7 in the cytosol. HCITI, no gene assigned.
- Homoisocitrate C7H7O7 + NAD+ ⇌ 2 Oxoadipate + CO2 + 3 H+ + NADH in the cytosol. HICITD, encoded by k141_311_36.
- 2,3-Dihydrodipicolinate + H+ + NADH → NAD+ + 2,3,4,5-Tetrahydrodipicolinate in the cytosol. Dihydrodipicolinate reductase (NADH) reversible (EC 1.3.1.26), encoded by k141_311_80.

Genes: k141_311_36, k141_311_80

Subsystem: Lysine biosynthesis